1196171.3 (emmamglass/PATHGENN), a genome-scale metabolic model of Listeria monocytogenes serotype 4b str. 02-1103: subsystems with one or two reactions
The model file names no subsystems; reactions are grouped by the subsystem or pathway that their identifiers have in BiGG, VMH, KEGG or MetaCyc, so a group may be only a fragment of its pathway.
Identifiers like lmf:LMOf2365_0371 are KEGG genes, often of other species, which seem to stand in for this genome's matching genes.

1. Phosphoenolpyruvate:glycerone phosphotransferase, EC 2.7.1.121
   Phosphoenolpyruvate + Glycerone => Pyruvate + Glycerone-phosphate  (cytosol)
   Genes: lmf:LMOf2365_0371 or lmf:LMOf2365_0367 or ssm:Spirs_2699 or lmf:LMOf2365_2675 or labt:FIU93_29430 or stb:SGPB_0920 or oan:Oant_4071 or lmf:LMOf2365_2676 or tpro:Ga0080559_TMP3676 or lmf:LMOf2365_0368 or cai:Caci_1098 or lmf:LMOf2365_2674
Subsystem: glycerol degradation V

1. S-Adenosyl-L-Methionine:Dtdp-3-Amino-3,4,6-Trideoxy-Alpha-D-Glucopyranose 3-N,N-Dimethyltransferase, EC 2.1.1.234
   dTDP-3-amino-3,4,6-trideoxy-alpha-D-glucose + 2 S-Adenosyl-L-methionine => dTDP-alpha-D-desosamine + 2 S-Adenosyl-homocysteine + 2 H+  (cytosol)
   Genes: acti:UA75_17810
Subsystem: Polyketide sugar unit biosynthesis

1. Propanoyl-Coa:Nadp+ 2-Oxidoreductase, Nucleus, EC 1.3.1.-, 1.3.1.84
   Propionyl-CoA + NADP <=> Acrylyl-CoA + NADPH + H+  (cytosol)
   Genes: lmf:LMOf2365_0791
Subsystem: Carbon fixation pathways in prokaryotes

1. Udp-N-Acetyl-D-Glucosamine:Undecaprenyl-Phosphate N-Acetyl-D-Glucosamine Phosphotransferase, EC 2.7.8.33
   UDP-N-acetylglucosamine + Undecaprenylphosphate <=> Undecaprenyl diphospho N-acetyl-glucosamine + UMP  (cytosol)
   Genes: lmf:LMOf2365_2492 or lmf:LMOf2365_0979
Subsystem: enterobacterial common antigen biosynthesis

1. D-Arginine:2-oxoglutarate aminotransferase, EC 2.6.1.21
   D-Arginine + 2-Oxo acid <=> 2-Oxo-5-guanidinopentanoate + D-Amino acid  (cytosol)
   Genes: lmf:LMOf2365_1641
2. D-Ornithine:2-oxoglutarate aminotransferase, EC 2.6.1.21
   D-Ornithine + 2-Oxo acid <=> 2-Oxo-5-aminovalerate + D-Amino acid  (cytosol)
   Genes: lmf:LMOf2365_1641
Subsystem: D-Arginine and D-ornithine metabolism

1. D-Lysine:2-oxocarboxylate aminotransferase, EC 2.6.1.21
   D-Lysine + 2-Oxo acid <=> 2-Oxo-6-aminocaproate + D-Amino acid  (cytosol)
   Genes: lmf:LMOf2365_1641
2. glutarate-semialdehyde:NAD+ oxidoreductase, EC 1.2.1.20
   5-Oxopentanoate + H2O + NAD <=> Glutarate + NADH + 2 H+  (cytosol)
   Genes: lmf:LMOf2365_0935
Subsystem: Lysine degradation

1. Isochorismate pyruvate-hydrolase, EC 3.3.2.1
   Isochorismate + H2O <=> 2,3-Dihydroxy-2,3-dihydrobenzoate + Pyruvate  (cytosol)
   Genes: plul:FOB45_02180
Subsystem: Biosynthesis of siderophore group nonribosomal peptides

1. ATP:molybdopterin adenylyltransferase, EC 2.7.7.75
   Molybdopterin + ATP <=> 5'-O-{[({[(5aR,8R,9aR)-2-amino-4-oxo-6-sulfanyl-7-sulfido-3,5,5a,8,9a,10-hexahydro-4H-pyrano[3,2-g]pteridin-8-yl]methoxy}phosphinato)oxy]phosphinato}adenosine + PPi  (cytosol)
   Genes: rpne:NCTC8284_03738 or lmf:LMOf2365_1069
2. Adenylyl-Molybdopterin:Molybdate Molybdate Transferase (Amp-Forming), EC 2.10.1.1
   Molybdate + 5'-O-{[({[(5aR,8R,9aR)-2-amino-4-oxo-6-sulfanyl-7-sulfido-3,5,5a,8,9a,10-hexahydro-4H-pyrano[3,2-g]pteridin-8-yl]methoxy}phosphinato)oxy]phosphinato}adenosine + H+ <=> Mo-molybdopterin + H2O + AMP  (cytosol)
   Genes: lmf:LMOf2365_1063 or aai:AARI_04680 or iva:Isova_2221 or dsh:Dshi_3284
Subsystem: molybdenum cofactor biosynthesis

1. rxn04447
   UDP-glucose + NAD <=> UDP-3-ketoglucose + NADH + H+  (cytosol)
   Genes: saq:Sare_1256
2. 1-deoxy-1-imino-D-erythrose 4-phosphate synthase, EC 2.2.1.1
   Aminofructose 6-phosphate + ribose-5-phosphate <=> Iminoerythrose 4-phosphate + Sedoheptulose7-phosphate  (cytosol)
   Genes: lmf:LMOf2365_1054 or lmf:LMOf2365_0362 or lmf:LMOf2365_1323 or lmf:LMOf2365_2640 or apv:Apar_0129 or lmf:LMOf2365_1053
Subsystem: Biosynthesis of ansamycins

1. rxn07486, EC 2.7.1.69
   L-Ascorbate + Protein N-pros-phosphohistidine <=> L-Ascorbate 6-phosphate + Protein histidine  (cytosol)
   Genes: crn:CAR_c15250 or lmf:LMOf2365_2623 or lmt:LMRG_02194 or bli:BL01774 or pih:UB51_09680 or bcir:C2I06_15950 or lmoq:LM6179_0061 or blh:BaLi_c05120 or sga:GALLO_2114
Subsystem: Ascorbate and aldarate metabolism

1. Transketolase, Putative, EC 2.2.1.1
   D-fructose-6-phosphate + Glyceraldehyde3-phosphate <=> D-Xylulose5-phosphate + D-Erythrose4-phosphate  (cytosol)
   Genes: lmf:LMOf2365_1054 or lmf:LMOf2365_0362 or lmf:LMOf2365_1323 or lmf:LMOf2365_2640 or apv:Apar_0129 or lmf:LMOf2365_1053
2. Sedoheptulose 1,7-Bisphosphate D-Glyceraldehyde-3-Phosphate-Lyase, EC 4.1.2.-, 4.1.2.13
   D-Erythrose4-phosphate + Glycerone-phosphate <=> Sedoheptulose 1,7-bisphosphate  (cytosol)
   Genes: lmf:LMOf2365_2167 or lmf:LMOf2365_2168 or lmf:LMOf2365_0379
Subsystem: Carbon fixation in photosynthetic organisms

1. rxn07573, EC 1.1.1.-
   3-Oxostearoyl-CoA + NADPH + H+ <=> 3-Hydroxystearoyl-CoA + NADP  (cytosol)
   Genes: euu:ADJ67_02985 or lmf:LMOf2365_1413 or lmn:LM5578_2009 or spoa:EQM13_17665 or msa:Mycsm_05052 or lmf:LMOf2365_2806
Subsystem: Biosynthesis of unsaturated fatty acids

1. Dolichyl-phosphate beta-glucosyltransferase, EC 2.4.1.117
   Dolichyl phosphate + UDP-glucose + H+ <=> Dolichyl beta-D-glucosyl phosphate + UDP  (cytosol)
   Genes: srd:SD10_15760
2. GDPmannose:dolichyl-phosphate O-beta-D-mannosyltransferase, EC 2.4.1.83
   H+ + GDP-mannose + Dolichyl phosphate <=> Dolichyl phosphate D-mannose + GDP  (cytosol)
   Genes: nph:NP_4658A
Subsystem: N-Glycan biosynthesis

1. cis-3-Chloro-2-propene-1-ol:NAD+ oxidoreductase, EC 1.1.1.1
   cis-3-Chloro-2-propene-1-ol + NAD <=> cis-3-Chloroallyl aldehyde + NADH + H+  (cytosol)
   Genes: reh:H16_B1699 or btw:BF38_4662 or lmf:LMOf2365_1656
2. Reduced Ferredoxin:Acetylene Oxidoreductase (Atp-Hydrolysing), EC 1.18.6.1
   Ethyne + H2O + ATP + H+ + Reducedferredoxin <=> Ethylene + ADP + Phosphate + Oxidizedferredoxin  (cytosol)
   Genes: cad:Curi_c03680 or mig:Metig_1207
Subsystem: Chloroalkane and chloroalkene degradation

1. Alcohol:Nad+ Oxidoreductase, EC 1.1.1.1
   (2-Naphthyl)methanol + NAD <=> 2-Naphthaldehyde + NADH + H+  (cytosol)
   Genes: reh:H16_B1699 or btw:BF38_4662 or lmf:LMOf2365_1656
2. 1-Hydroxymethylnaphthalene:Nad+ Oxidoreductase, EC 1.1.1.1
   1-Naphthalenemethanol + NAD <=> 1-Naphthaldehyde + NADH + H+  (cytosol)
   Genes: reh:H16_B1699 or btw:BF38_4662 or lmf:LMOf2365_1656
Subsystem: Naphthalene degradation

1. 3,4-Dihydroxyphenylglycolaldehyde Reductase, EC 1.1.1.1
   3,4-Dihydroxymandelaldehyde + NADH + H+ <=> 3,4-Dihydroxyphenylethyleneglycol + NAD  (cytosol)
   Genes: reh:H16_B1699 or btw:BF38_4662 or lmf:LMOf2365_1656
2. 3-Fumarylpyruvate Fumarylhydrolase, EC 3.7.1.-, 3.7.1.20, 3.7.1.5
   3-Fumarylpyruvate + H2O => Pyruvate + H+ + Fumarate  (cytosol)
   Genes: siv:SSIL_3715
Subsystem: Tyrosine metabolism

1. Retinol Dehydrogenase, EC 1.1.1.1, 1.1.1.105
   Retinol + NAD <=> Retinal + NADH + H+  (cytosol)
   Genes: reh:H16_B1699 or btw:BF38_4662
Subsystem: Retinol metabolism

1. Atp:3'-Dephospho-Coa 5-Triphosphoribosyltransferase, EC 2.4.2.52, 2.7.8.25
   Dephospho-CoA + ATP <=> 2'-(5''-triphosphoribosyl)-3'-dephospho-CoA + Adenine  (cytosol)
   Genes: auh:AWM75_07060
Subsystem: citrate lyase activation

1. Hydroxymethylglutaryl Coa Synthase, Mitochondrial, EC 2.3.3.10, 4.1.3.5
   Acetoacetyl-CoA + H2O + Acetyl-CoA => CoA + H+ + HMG-CoA  (cytosol)
   Genes: lmf:LMOf2365_1434
Subsystem: Synthesis and degradation of ketone bodies

1. Glu-Trna(Gln):L-Glutamine Amido-Ligase(Adp-Forming), EC 6.3.5.7
   Glu-tRNA(Gln) + H2O + ATP + L-Glutamine <=> Gln-tRNA(Gln) + ADP + Phosphate + L-Glutamate + H+  (cytosol)
   Genes: lmf:LMOf2365_1780 or lmo:lmo1756 or lmf:LMOf2365_1779
2. Asp-tRNA(Asn):L-glutamine amido-ligase (ADP-forming), EC 6.3.5.6
   Asn-tRNA(Asn) + ADP + Phosphate + L-Glutamate + 2 H+ <=> Asp-tRNA(Asn) + H2O + ATP + L-Glutamine  (cytosol)
   Genes: lmf:LMOf2365_1780 or lmo:lmo1756 or lmf:LMOf2365_1779
Subsystem: Aminoacyl-tRNA biosynthesis

1. D-Arabinose-5-Phosphate Aldose-Ketose-Isomerase, EC 5.3.1.13
   D-Ribulose5-phosphate <=> D-Arabinose5-phosphate  (cytosol)
   Genes: lmf:LMOf2365_0531
Subsystem: superpathway of (Kdo)2-lipid A biosynthesis

1. R07385, EC 3.1.4.4
   Plasmenylethanolamine + H2O <=> 2-Acyl-1-(1-alkenyl)-sn-glycero-3-phosphate + H+ + Aminoethanol  (cytosol)
   Genes: pprf:DPRO_1097
2. Plasmenylethanolamine ethanolamine phosphohydrolase, EC 3.1.4.3
   H2O + Plasmenylethanolamine <=> 1-Alkenyl-2-acylglycerol + H+ + Phosphoethanolamine  (cytosol)
   Genes: lmox:AX24_13635
Subsystem: Ether lipid metabolism

1. 5-fluoromuconolactone lactonohydrolase, EC 3.1.1.45
   5-Fluoromuconolactone + H2O <=> F- + 2 H+ + Maleylacetate  (cytosol)
   Genes: chiz:HQ393_15120 or llu:AKJ09_01258
2. 4-fluoromuconolactone lactonohydrolase, EC 3.1.1.45
   4-Fluoromuconolactone + H2O <=> 2 H+ + F- + Maleylacetate  (cytosol)
   Genes: chiz:HQ393_15120 or llu:AKJ09_01258
Subsystem: Fluorobenzoate degradation

1. Udp-2,3-Bis(3-Hydroxytetradecanoyl)Glucosamine:2,3-Bis-(3-Hydroxytetradecanoyl)-Alpha-D-Glucosaminyl-1-Phosphate 2,3-Bis(3-Hydroxytetradecanoyl)-Glucosaminyltransferase, EC 2.4.1.182
   UDP-2,3-bis(3-hydroxytetradecanoyl)glucosamine + Lipid X <=> Lipid A disaccharide + UDP  (cytosol)
   Genes: bacc:BRDCF_p905
2. CTP:3-deoxy-D-manno-octulosonate cytidylyltransferase, EC 2.7.7.38
   KDO + CTP => CMP-KDO + PPi + H+  (cytosol)
   Genes: lyj:FKV23_08795
Subsystem: Lipopolysaccharide biosynthesis

1. Pyruvate Dehydrogenase, EC 1.2.1.-, 1.2.1.M10, 1.2.4.1
   NAD + CoA + Pyruvate <=> NADH + CO2 + Acetyl-CoA  (cytosol)
   Genes: lmoq:LM6179_1372 or lmf:LMOf2365_1388 or lmf:LMOf2365_1075 or lmoe:BN418_1273 or lmf:LMOf2365_1073 or ppan:ESD82_08245
Subsystem: pyruvate fermentation to acetate and lactate I

1. 2',7-dihydroxy-4',5'-methylenedioxyisoflavone reductase, EC 1.3.1.45
   Vestitone + NADP <=> 2'-Hydroformononetin + NADPH + 2 H+  (cytosol)
   Genes: vni:VIBNI_A1944
Subsystem: Isoflavonoid biosynthesis

1. Sulfatide sulfohydrolase, EC 3.1.6.1, 3.1.6.8
   Sulfatide + H2O <=> Cerebroside + Sulfate + H+  (cytosol)
   Genes: vir:X953_15095
Subsystem: Sphingolipid metabolism

1. Glutathione: 15-HPETE oxidoreductase, EC 1.11.1.9
   15(S)-HPETE + 2 GSH => Oxidized glutathione + 15(S)-HETE + H2O  (cytosol)
   Genes: lmf:LMOf2365_1004
2. Glutathione: 5-HPETE oxidoreductase, EC 1.11.1.9
   5(S)-HPETE + 2 GSH => 5-HETE + H2O + Oxidized glutathione  (cytosol)
   Genes: lmf:LMOf2365_1004
Subsystem: Arachidonic acid metabolism

1. Carbonic acid hydro-lyase, EC 4.2.1.1
   H+ + H2CO3 <=> H2O + CO2  (cytosol)
   Genes: alg:AQULUS_11450 or lmf:LMOf2365_0827 or asip:AQUSIP_11000
Subsystem: cyanate degradation

1. ATP:lipoate adenylyltransferase, EC 2.7.7.63
   (R)-Lipoic acid + ATP => PPi + Lipoyl-AMP  (cytosol)
   Genes: lmf:LMOf2365_0952 or psel:GM415_17345 or lmf:LMOf2365_0788
2. rxn07585, EC 2.7.7.63
   Lipoyl-AMP + Apoprotein <=> Protein N6-(lipoyl)lysine + AMP + 2 H+  (cytosol)
   Genes: lmf:LMOf2365_0952 or psel:GM415_17345 or lmf:LMOf2365_0788
Subsystem: Lipoic acid metabolism

1. N-cyclohexylformamide hydro-lyase, EC 4.2.1.103
   N-Cyclohexylformamide + H+ <=> Cyclohexyl isocyanide + H2O  (cytosol)
   Genes: mmr:Mmar10_2904
2. epsilon-Caprolactone lactonohydrolase, EC 3.1.1.-, 3.1.1.17
   2-Oxepanone + H2O => 6-Hydroxyhexanoate + H+  (cytosol)
   Genes: lmoi:VV02_16325 or brc:BCCGELA001_30945 or dsu:Dsui_1821
Subsystem: Caprolactam degradation

1. 2-Oxoglutarate dehydrogenase complex, EC 1.2.1.M9, 1.2.4.2, 1.8.1.4
   NAD + CoA + 2-Oxoglutarate <=> NADH + CO2 + Succinyl-CoA  (cytosol)
   Genes: lmf:LMOf2365_1388 or lmoe:BN418_1273
Subsystem: superpathway of cytosolic glycolysis (plants), pyruvate dehydrogenase and TCA cycle

1. S-Adenosyl-L-Methionine:Caffeoyl-Coa 3-O-Methyltransferase, EC 2.1.1.104
   5-Hydroxyferuloyl-CoA + S-Adenosyl-L-methionine <=> Sinapoyl-CoA + S-Adenosyl-homocysteine + H+  (cytosol)
   Genes: bce:BC4378
2. Beta-D-Glucosyl-2-Coumarinate Glucohydrolase, EC 3.2.1.21
   beta-D-Glucosyl-2-coumarinate + H2O <=> 2-Coumarinate + beta-D-Glucose  (cytosol)
   Genes: lmf:LMOf2365_0388 or noa:BKM31_32915 or lmf:LMOf2365_1753 or lmf:LMOf2365_2772 or now:GBF35_11770
Subsystem: Phenylpropanoid biosynthesis

1. (R)-Prunasin beta-D-glucohydrolase, EC 3.2.1.118
   H2O + (R)-Prunasin <=> Mandelonitrile + ALPHA-D-GLUCOSE  (cytosol)
   Genes: lmf:LMOf2365_0388 or noa:BKM31_32915 or lmf:LMOf2365_1753 or lmf:LMOf2365_2772 or now:GBF35_11770
2. amygdalin beta-glucosidase, EC 3.2.1.117
   (R)-Prunasin + ALPHA-D-GLUCOSE <=> (R)-Amygdalin + H2O  (cytosol)
   Genes: lmf:LMOf2365_0388 or noa:BKM31_32915 or lmf:LMOf2365_1753 or lmf:LMOf2365_2772 or now:GBF35_11770
Subsystem: Cyanoamino acid metabolism

1. N-Acetyl-D-galactosaminyl-(N-acetylneuraminyl)-D-galactosyl-D- glucosylceramide N-acetylhexosaminohydrolase, EC 3.2.1.52
   GM2 + H2O <=> N-Acetyl-beta-D-galactosamine + GM3  (cytosol)
   Genes: pmuc:ING2E5A_2261
Subsystem: Glycosphingolipid biosynthesis - ganglio series

1. Androsta-1,4-Diene-3,17-Dione,Nadh:Oxygen Oxidoreductase (9Alpha-Hydroxylating), EC 1.14.13.142
   1,4-Androstadiene-3,17-dione + NADH + O2 + H+ => 9alpha-Hydroxyandrosta-1,4-diene-3,17-dione + H2O + NAD  (cytosol)
   Genes: gmr:GmarT_59890
Subsystem: Steroid degradation

1. acetyl-CoA:demethylphosphinothricin N-acetyltransferase, EC 2.3.1.-, 2.3.1.183
   Demethylphosphinothricin + Acetyl-CoA <=> N-Adpt + CoA + H+  (cytosol)
   Genes: saly:E8E00_06170
Subsystem: Phosphonate and phosphinate metabolism

1. Propionate--Coa Ligase, EC 6.2.1.1, 6.2.1.17
   ATP + CoA + Propionate => PPi + AMP + H+ + Propionyl-CoA  (cytosol)
   Genes: llm:llmg_0627 or lmf:LMOf2365_2700
Subsystem: beta-alanine biosynthesis II

1. Atech2, EC 4.2.1.119, 4.2.1.17, 4.2.1.55
   3-Hydroxybutanoyl-CoA <=> H2O + Crotonyl-CoA  (cytosol)
   Genes: dex:HWD60_13890
Subsystem: unsaturated, even numbered fatty acid beta-oxidation

1. 4-amino-5-aminomethyl-2-methylpyrimidine aminohydrolase, EC 3.5.99.2
   NH3 + Toxopyrimidine => (4-amino-2-methylpyrimidin-5-yl)methanaminium + H2O + H+  (cytosol)
   Genes: lmf:LMOf2365_0333
Subsystem: base-degraded thiamine salvage

1. R06113, EC 3.2.1.122, 3.2.1.93
   H2O + Trehalose 6-phosphate <=> beta-D-Glucose + beta-D-Glucose 6-phosphate  (cytosol)
   Genes: lmf:LMOf2365_0879 or lmf:LMOf2365_1271
Subsystem: trehalose degradation I (low osmolarity)

1. O3-Acetyl-L-serine acetate-lyase (adding hydrogen sulfide), EC 2.5.1.47
   O-Acetyl-L-serine + Selenide <=> Acetate + Selenocysteine  (cytosol)
   Genes: lmf:LMOf2365_0234
Subsystem: superpathway of seleno-compound metabolism

1. Udp-N-Acetyl-D-Mannosamine:N-Acetyl-Beta-D-Glucosaminyldiphosphoundecaprenol Beta-1,4-N-Acetylmannosaminyltransferase, EC 2.4.1.187
   Undecaprenyl diphospho N-acetyl-glucosamine + UDP-N-acetyl-D-mannosamine => N-Acetyl-beta-D-mannosaminyl-1,4-N-acetyl-D- glucosaminyldiphosphoundecaprenol + UDP  (cytosol)
Subsystem: poly(ribitol phosphate) wall teichoic acid biosynthesis I (B. subtilis)

1. L-Aspartate-4-Semialdehyde Hydro-Lyase (Adding Pyruvate And Cyclizing), EC 4.2.1.52
   Pyruvate + L-Aspartate4-semialdehyde => Dihydrodipicolinate + 2 H2O + H+  (cytosol)
Subsystem: L-lysine biosynthesis I

1. RXN-9458.ce
   2 Fe2+ [extracellular] => 2 Fe2+ [cytosol]
Subsystem: iron reduction and absorption